A KEGG organism pathway
Organism: Burkholderia cepacia GG4 (Prokaryotes > Bacteria > Betaproteobacteria > Burkholderia)
Projected from a reference pathway through KEGG orthologs, so not all of it need apply to this organism.

[Reaction sequence 1]
1. Anthranilate => Catechol. Anthranilate + Oxygen + NADH + H+ <=> Catechol + Ammonia + CO2 + NAD+ (R00823, EC 1.14.12.1). Catalysed by anthranilate 1,2-dioxygenase large subunit: GEM_4990; anthranilate 1,2-dioxygenase small subunit: GEM_4989; anthranilate 1,2-dioxygenase ferredoxin component: GEM_4988; anthranilate 1,2-dioxygenase ferredoxin reductase component: GEM_4987. Alternatively: Anthranilate + Oxygen + NADPH + H+ <=> Catechol + Ammonia + CO2 + NADP+ (R00825, EC 1.14.12.1). Catalysed by anthranilate 1,2-dioxygenase large subunit: GEM_4990; anthranilate 1,2-dioxygenase small subunit: GEM_4989; anthranilate 1,2-dioxygenase ferredoxin component: GEM_4988; anthranilate 1,2-dioxygenase ferredoxin reductase component: GEM_4987.

[Further reactions]
- Benzoyl phosphate => Benzoate. Benzoyl phosphate + H2O <=> Benzoate + Orthophosphate (R01421, EC 3.6.1.7). Catalysed by acylphosphatase: GEM_5672.
- 4-Hydroxy-3-methoxy-benzaldehyde => Vanillate. 4-Hydroxy-3-methoxy-benzaldehyde + NAD+ + H2O <=> Vanillate + NADH + H+ (R05699, EC 1.2.1.67). Catalysed by vanillin dehydrogenase: GEM_5615.
- Vanillate => 3,4-Dihydroxybenzoate. Vanillate + Oxygen + NADH + H+ <=> 3,4-Dihydroxybenzoate + NAD+ + H2O + Formaldehyde (R05274, EC 1.14.13.82). Catalysed by vanillate monooxygenase: GEM_3253; vanillate monooxygenase ferredoxin subunit: GEM_3252.
- 4-Hydroxybenzaldehyde => 4-Hydroxybenzoate. 4-Hydroxybenzaldehyde + NAD+ + H2O <=> 4-Hydroxybenzoate + NADH + H+ (R01293, EC 1.2.1.28). Catalysed by benzaldehyde dehydrogenase (NAD): GEM_0848.
- 4-Hydroxyphenylglyoxylate => 4-Hydroxybenzaldehyde. 4-Hydroxyphenylglyoxylate <=> 4-Hydroxybenzaldehyde + CO2 (R02672, EC 4.1.1.7). Catalysed by benzoylformate decarboxylase: GEM_0847.
- Links Ferulate and Feruloyl-CoA. Ferulate + CoA + ATP <=> Feruloyl-CoA + Products of ATP breakdown (R05744, EC 6.2.1.34). Catalysed by trans-feruloyl-CoA synthase: GEM_5616.
- alpha-Oxo-benzeneacetic acid => Benzaldehyde. alpha-Oxo-benzeneacetic acid <=> Benzaldehyde + CO2 (R01764, EC 4.1.1.7). Catalysed by benzoylformate decarboxylase: GEM_0847.
- Benzaldehyde => Benzoate. Benzaldehyde + NAD+ + H2O <=> Benzoate + NADH + H+ (R01419, EC 1.2.1.28). Catalysed by benzaldehyde dehydrogenase (NAD): GEM_0848.
- Phenol => 4-Hydroxybenzoate. 4-Hydroxybenzoate <=> Phenol + CO2 (R01238, EC 4.1.1.61). Catalysed by flavin prenyltransferase: GEM_3018.
- Crotonoyl-CoA => (S)-3-Hydroxybutanoyl-CoA. (S)-3-Hydroxybutanoyl-CoA <=> Crotonoyl-CoA + H2O (R03026, EC 4.2.1.17). Catalysed by enoyl-CoA hydratase: GEM_2980.
- Thiobenzamide => Thiobenzamide S-oxide. Thiobenzamide + Oxygen + NADPH + H+ <=> Thiobenzamide S-oxide + NADP+ + H2O (R07836, EC 1.14.13.-). Catalysed by monooxygenase: GEM_5096.
- Thiobenzamide S-oxide => Thiobenzamide S,S-dioxide. Thiobenzamide S-oxide + NADPH + H+ + Oxygen <=> Thiobenzamide S,S-dioxide + NADP+ + H2O (R07837, EC 1.14.13.-). Catalysed by monooxygenase: GEM_5096.
- Benzonitrile => Benzoate. Benzonitrile + 2 H2O <=> Benzoate + Ammonia (R05591, EC 3.5.5.1). Catalysed by nitrilase: GEM_2822.
- Benzamide => Benzoate. Benzamide + H2O <=> Benzoate + Ammonia (R05590, EC 3.5.1.4). Catalysed by amidase: GEM_0184, GEM_3786.
- Links 4-Nitrobenzoate and 4-Hydroxylaminobenzoate. 4-Nitrobenzoate + 2 NADPH + 2 H+ <=> 4-Hydroxylaminobenzoate + 2 NADP+ + H2O (R13557, EC 1.7.1.-). Catalysed by 4-nitrobenzoate reductase: GEM_0392, GEM_3421.

[Other genes on the map]
- GEM_5614: Enoyl-CoA hydratase/isomerase [K18383; EC 4.1.2.61]

The pathway described above: Aminobenzoate degradation - Burkholderia cepacia GG4
KEGG pathway bct00627
Class: Metabolism > Xenobiotics biodegradation and metabolism

[Modules complete in this genome]
- Anthranilate degradation, anthranilate => catechol (M00637)
